Glycerolipid Metabolism in an organism or community that the file does not name (part 4 of 4)
Subsystem of nanno_CCMP537_ori (svooss/iSO1949_N_oceanica-GEM), a genome-scale metabolic model of an organism or community that the file does not name. It holds 504 reactions and 43 genes.

- 3 S-Adenosyl-L-methionine + dghs204205 → 3 S-Adenosyl-L-homocysteine + 3 H+ + dgts204205 in the H. betaine lipid synthase (trimethylase) (20:4/20:5), encoded by evm.model.NODE_877_length_88818_cov_33.404861.16 or evm.model.NODE_7140_length_356400_cov_29.455339.25.
- H2O + 1,2-Diacyl-sn-glycerol (1-arachidonic acid,2-eicosapentanoyl, 20:4/20:5) → H+ + icosapentaenoate + 1-monoacylglycerol (20:4) in the H. 1,2-diacyl-sn-glycerol acylhydrolase (20:4/20:5), encoded by NSV4U000279.m.14406 or NSV4U003005.m.19304 or evm.model.NODE_12853_length_11966_cov_29.621010.1 or NSV4U001567.m.16924 or evm.model.NODE_5146_length_18606_cov_26.851875.1 or NSV4U006719.m.24677 or NSV4U012094.m.30920.
- H2O + 1-monoacylglycerol (20:4) → Glycerol + H+ + arachidonate in the H. 1-acylglycerol acylhydrolase (20:4), encoded by evm.model.NODE_1979_length_22672_cov_24.322071.1.
- ATP + 1,2-Diacyl-sn-glycerol (1-arachidonic acid,2-eicosapentanoyl, 20:4/20:5) → ADP + H+ + 1-arachidonic acid,2-eicosapentanoyl-sn-glycerol 3-phosphate in the H. diacylglycerol kinase (20:4/20:5), encoded by NSV4U003009.m.19314 or evm.model.NODE_792_length_39871_cov_27.839382.4.
- 1,2-Diacyl-sn-glycerol (1-tetradecanoyl,2-hexadecanoyl, 14:0/16:0) + 1-arachidonic acid,2-eicosapentanoyl-sn-glycerol 3-phosphate → arachidonate-glycerol-3-phosphate + phosphatidylethanolamine (14:0/16:0/20:5) in the H. phospholipid: diacylglycerol acyltransferase (205), encoded by evm.model.NODE_9573_length_63558_cov_31.496885.8.
- gamma-linolenoyl-CoA + arachidonate-glycerol-3-phosphate → CoA + 1-arachidonic acid,2-linoleic acid-sn-glycerol 3-phosphate in the H. AGPAT204183, encoded by NSV4U002824.m.18976.
- H2O + 1-arachidonic acid,2-linoleic acid-sn-glycerol 3-phosphate → Phosphate + 1,2-Diacyl-sn-glycerol (1-arachidonic acid,2-linoleic acid, 20:4/18:3) in the H. phosphatidate phosphatase (20:4/18:3), encoded by evm.model.NODE_638_length_19197_cov_28.823669.3.
- H2O + 1,2-Diacyl-sn-glycerol (1-arachidonic acid,2-linoleic acid, 20:4/18:3) → H+ + gamma-linolenic acid + 1-monoacylglycerol (20:4) in the H. 1,2-diacyl-sn-glycerol acylhydrolase (20:4/18:3), encoded by NSV4U000279.m.14406 or NSV4U003005.m.19304 or evm.model.NODE_12853_length_11966_cov_29.621010.1 or NSV4U001567.m.16924 or evm.model.NODE_5146_length_18606_cov_26.851875.1 or NSV4U006719.m.24677 or NSV4U012094.m.30920.
- ATP + 1,2-Diacyl-sn-glycerol (1-arachidonic acid,2-linoleic acid, 20:4/18:3) → ADP + H+ + 1-arachidonic acid,2-linoleic acid-sn-glycerol 3-phosphate in the H. diacylglycerol kinase (20:4/18:3), encoded by NSV4U003009.m.19314 or evm.model.NODE_792_length_39871_cov_27.839382.4.
- arachidonoyl-CoA + arachidonate-glycerol-3-phosphate → CoA + 1-arachidonic acid,2-arachidonic acid-sn-glycerol 3-phosphate in the H. AGPAT204204, encoded by NSV4U002824.m.18976.
- H2O + 1-arachidonic acid,2-arachidonic acid-sn-glycerol 3-phosphate → Phosphate + 1,2-Diacyl-sn-glycerol (1-arachidonic acid,2-arachidonic acid, 20:4/20:4) in the H. phosphatidate phosphatase (20:4/20:4), encoded by evm.model.NODE_638_length_19197_cov_28.823669.3.
- H2O + 1,2-Diacyl-sn-glycerol (1-arachidonic acid,2-arachidonic acid, 20:4/20:4) → H+ + arachidonate + 1-monoacylglycerol (20:4) in the H. 1,2-diacyl-sn-glycerol acylhydrolase (20:4/20:4), encoded by NSV4U000279.m.14406 or NSV4U003005.m.19304 or evm.model.NODE_12853_length_11966_cov_29.621010.1 or NSV4U001567.m.16924 or evm.model.NODE_5146_length_18606_cov_26.851875.1 or NSV4U006719.m.24677 or NSV4U012094.m.30920.
- ATP + 1,2-Diacyl-sn-glycerol (1-arachidonic acid,2-arachidonic acid, 20:4/20:4) → ADP + H+ + 1-arachidonic acid,2-arachidonic acid-sn-glycerol 3-phosphate in the H. diacylglycerol kinase (20:4/20:4), encoded by NSV4U003009.m.19314 or evm.model.NODE_792_length_39871_cov_27.839382.4.
- 1,2-Diacyl-sn-glycerol (1-hexadecanoyl,2-hexadecenoyl, 16:0/16:1) + 1-arachidonic acid,2-arachidonic acid-sn-glycerol 3-phosphate → arachidonate-glycerol-3-phosphate + phosphatidylethanolamine (16:0/16:1/20:4) in the H. phospholipid: diacylglycerol acyltransferase (204), encoded by evm.model.NODE_9573_length_63558_cov_31.496885.8.
- 1,2-Diacyl-sn-glycerol (1-hexadecanoyl,2-hexadecanoyl, 16:0/16:0) + 1-arachidonic acid,2-eicosapentanoyl-sn-glycerol 3-phosphate → arachidonate-glycerol-3-phosphate + phosphatidylethanolamine (16:0/16:0/20:5) in the H. phospholipid: diacylglycerol acyltransferase (205), encoded by evm.model.NODE_9573_length_63558_cov_31.496885.8.
- H2O + phosphatidylethanolamine (16:0/16:0/20:5) → H+ + icosapentaenoate + 1,2-Diacyl-sn-glycerol (1-hexadecanoyl,2-hexadecanoyl, 16:0/16:0) in the H. triacylglycerol acylhydrolase (16:0/16:0/20:5), encoded by NSV4U000279.m.14406 or NSV4U003005.m.19304 or evm.model.NODE_12853_length_11966_cov_29.621010.1 or NSV4U001567.m.16924 or evm.model.NODE_5146_length_18606_cov_26.851875.1 or NSV4U006719.m.24677 or NSV4U012094.m.30920.
- 1,2-Diacyl-sn-glycerol (1-hexadecanoyl,2-hexadecanoyl, 16:0/16:0) + 1-hexadecanoyl,2-(11Z)-octadecenoyl-sn-glycerol 3-phosphate → 1-hexadecanoyl-sn-glycerol 3-phosphate + phosphatidylethanolamine (16:0/16:0/18:1(11)) in the H. phospholipid: diacylglycerol acyltransferase (18111Z), encoded by evm.model.NODE_9573_length_63558_cov_31.496885.8.
- 1,2-Diacyl-sn-glycerol (1-hexadecanoyl,2-hexadecanoyl, 16:0/16:0) + 1-hexadecenoyl,2-(11Z)-octadecenoyl-sn-glycerol 3-phosphate → hexadecenoyl-glycerol-3-phosphate + phosphatidylethanolamine (16:0/16:0/18:1(11)) in the H. phospholipid: diacylglycerol acyltransferase (18111Z), encoded by evm.model.NODE_9573_length_63558_cov_31.496885.8.
- 1,2-Diacyl-sn-glycerol (1-hexadecanoyl,2-hexadecanoyl, 16:0/16:0) + 1-(11Z)-octadecenoyl,2-(11Z)-octadecenoyl-sn-glycerol 3-phosphate → octadecenoyl-glycerol-3-phosphate + phosphatidylethanolamine (16:0/16:0/18:1(11)) in the H. phospholipid: diacylglycerol acyltransferase (18111Z), encoded by evm.model.NODE_9573_length_63558_cov_31.496885.8.
- 1,2-Diacyl-sn-glycerol (1-hexadecanoyl,2-hexadecanoyl, 16:0/16:0) + pa1819Z18111Z → octadecenoyl-glycerol-3-phosphate + phosphatidylethanolamine (16:0/16:0/18:1(11)) in the H. phospholipid: diacylglycerol acyltransferase (18111Z), encoded by evm.model.NODE_9573_length_63558_cov_31.496885.8.
- 1,2-Diacyl-sn-glycerol (1-hexadecanoyl,2-hexadecanoyl, 16:0/16:0) + 1-eicosapentanoyl,2-(11Z)-octadecenoyl-sn-glycerol 3-phosphate → icosapentanoyl-glycerol-3-phosphate + phosphatidylethanolamine (16:0/16:0/18:1(11)) in the H. phospholipid: diacylglycerol acyltransferase (18111Z), encoded by evm.model.NODE_9573_length_63558_cov_31.496885.8.
- 1,2-Diacyl-sn-glycerol (1-hexadecanoyl,2-hexadecanoyl, 16:0/16:0) + pa1601819Z → 1-hexadecanoyl-sn-glycerol 3-phosphate + phosphatidylethanolamine (16:0/16:0/18:1(9)) in the H. phospholipid: diacylglycerol acyltransferase (1819Z), encoded by evm.model.NODE_9573_length_63558_cov_31.496885.8.
- 1,2-Diacyl-sn-glycerol (1-hexadecanoyl,2-hexadecanoyl, 16:0/16:0) + 1-hexadecenoyl,2-(9Z)-octadecenoyl-sn-glycerol 3-phosphate → hexadecenoyl-glycerol-3-phosphate + phosphatidylethanolamine (16:0/16:0/18:1(9)) in the H. phospholipid: diacylglycerol acyltransferase (1819Z), encoded by evm.model.NODE_9573_length_63558_cov_31.496885.8.
- 1,2-Diacyl-sn-glycerol (1-hexadecanoyl,2-hexadecanoyl, 16:0/16:0) + pa18111Z1819Z → octadecenoyl-glycerol-3-phosphate + phosphatidylethanolamine (16:0/16:0/18:1(9)) in the H. phospholipid: diacylglycerol acyltransferase (1819Z), encoded by evm.model.NODE_9573_length_63558_cov_31.496885.8.
- 1,2-Diacyl-sn-glycerol (1-hexadecanoyl,2-hexadecanoyl, 16:0/16:0) + 1-eicosapentanoyl,2-(9Z)-octadecenoyl-sn-glycerol 3-phosphate → icosapentanoyl-glycerol-3-phosphate + phosphatidylethanolamine (16:0/16:0/18:1(9)) in the H. phospholipid: diacylglycerol acyltransferase (1819Z), encoded by evm.model.NODE_9573_length_63558_cov_31.496885.8.
- 1,2-Diacyl-sn-glycerol (1-hexadecanoyl,2-hexadecanoyl, 16:0/16:0) + 1-hexadecanoyl,2-eicosapentanoyl-sn-glycerol 3-phosphate → 1-hexadecanoyl-sn-glycerol 3-phosphate + phosphatidylethanolamine (16:0/16:0/20:5) in the H. phospholipid: diacylglycerol acyltransferase (205), encoded by evm.model.NODE_9573_length_63558_cov_31.496885.8.
- 1,2-Diacyl-sn-glycerol (1-hexadecanoyl,2-hexadecanoyl, 16:0/16:0) + 1-hexadecenoyl,2-eicosapentanoyl-sn-glycerol 3-phosphate → hexadecenoyl-glycerol-3-phosphate + phosphatidylethanolamine (16:0/16:0/20:5) in the H. phospholipid: diacylglycerol acyltransferase (205), encoded by evm.model.NODE_9573_length_63558_cov_31.496885.8.
- 1,2-Diacyl-sn-glycerol (1-hexadecanoyl,2-hexadecanoyl, 16:0/16:0) + 1-eicosapentanoyl,2-eicosapentanoyl-sn-glycerol 3-phosphate → icosapentanoyl-glycerol-3-phosphate + phosphatidylethanolamine (16:0/16:0/20:5) in the H. phospholipid: diacylglycerol acyltransferase (205), encoded by evm.model.NODE_9573_length_63558_cov_31.496885.8.
- 1,2-Diacyl-sn-glycerol (1-hexadecanoyl,2-hexadecenoyl, 16:0/16:1) + 1-eicosapentanoyl,2-eicosapentanoyl-sn-glycerol 3-phosphate → icosapentanoyl-glycerol-3-phosphate + phosphatidylethanolamine (16:0/16:1/20:5) in the H. phospholipid: diacylglycerol acyltransferase (205), encoded by evm.model.NODE_9573_length_63558_cov_31.496885.8.
- H2O + phosphatidylethanolamine (14:0/16:1/18:2) → H+ + linoleic acid (all cis C18:2) n-6 + 1,2-Diacyl-sn-glycerol (1-tetradecanoyl,2-hexadecenoyl, 14:0/16:1) in the H. triacylglycerol acylhydrolase (14:0/16:1/18:2), encoded by NSV4U000279.m.14406 or NSV4U003005.m.19304 or evm.model.NODE_12853_length_11966_cov_29.621010.1 or NSV4U001567.m.16924 or evm.model.NODE_5146_length_18606_cov_26.851875.1 or NSV4U006719.m.24677 or NSV4U012094.m.30920.
- 1,2-Diacyl-sn-glycerol (1-hexadecenoyl,2-hexadecanoyl, 16:1/16:0) + 1-eicosapentanoyl,2-linolenic acid-sn-glycerol 3-phosphate → icosapentanoyl-glycerol-3-phosphate + phosphatidylethanolamine (16:1/16:0/18:2) in the H. phospholipid: diacylglycerol acyltransferase (182), encoded by evm.model.NODE_9573_length_63558_cov_31.496885.8.
- H2O + phosphatidylethanolamine (16:1/16:0/18:2) → H+ + linoleic acid (all cis C18:2) n-6 + 1,2-Diacyl-sn-glycerol (1-hexadecenoyl,2-hexadecanoyl, 16:1/16:0) in the H. triacylglycerol acylhydrolase (16:1/16:0/18:2), encoded by NSV4U000279.m.14406 or NSV4U003005.m.19304 or evm.model.NODE_12853_length_11966_cov_29.621010.1 or NSV4U001567.m.16924 or evm.model.NODE_5146_length_18606_cov_26.851875.1 or NSV4U006719.m.24677 or NSV4U012094.m.30920.
- 1,2-Diacyl-sn-glycerol (1-hexadecenoyl,2-hexadecanoyl, 16:1/16:0) + 1-hexadecanoyl,2-hexadecenoyl-sn-glycerol 3-phosphate → 1-hexadecanoyl-sn-glycerol 3-phosphate + phosphatidylethanolamine (16:1/16:0/16:1) in the H. phospholipid: diacylglycerol acyltransferase (161), encoded by evm.model.NODE_9573_length_63558_cov_31.496885.8.
- H2O + phosphatidylethanolamine (16:1/16:0/16:1) → H+ + Hexadecenoate (16:1(9Z)) + 1,2-Diacyl-sn-glycerol (1-hexadecenoyl,2-hexadecanoyl, 16:1/16:0) in the H. triacylglycerol acylhydrolase (16:1/16:0/16:1), encoded by NSV4U000279.m.14406 or NSV4U003005.m.19304 or evm.model.NODE_12853_length_11966_cov_29.621010.1 or NSV4U001567.m.16924 or evm.model.NODE_5146_length_18606_cov_26.851875.1 or NSV4U006719.m.24677 or NSV4U012094.m.30920.
- 1-hexadecenoyl,2-hexadecenoyl-sn-glycerol 3-phosphate + 1,2-Diacyl-sn-glycerol (1-hexadecenoyl,2-hexadecanoyl, 16:1/16:0) → hexadecenoyl-glycerol-3-phosphate + phosphatidylethanolamine (16:1/16:0/16:1) in the H. phospholipid: diacylglycerol acyltransferase (161), encoded by evm.model.NODE_9573_length_63558_cov_31.496885.8.
- 1,2-Diacyl-sn-glycerol (1-hexadecenoyl,2-hexadecanoyl, 16:1/16:0) + 1-eicosapentanoyl,2-hexadecenoyl-sn-glycerol 3-phosphate → icosapentanoyl-glycerol-3-phosphate + phosphatidylethanolamine (16:1/16:0/16:1) in the H. phospholipid: diacylglycerol acyltransferase (161), encoded by evm.model.NODE_9573_length_63558_cov_31.496885.8.
- 1,2-Diacyl-sn-glycerol (1-hexadecenoyl,2-hexadecanoyl, 16:1/16:0) + 1-linoleic acid,2-linolenic acid-sn-glycerol 3-phosphate → alpha-linolenoyl-glycerol-3-phosphate + phosphatidylethanolamine (16:1/16:0/18:2) in the H. phospholipid: diacylglycerol acyltransferase (182), encoded by evm.model.NODE_9573_length_63558_cov_31.496885.8.
- H2O + phosphatidylethanolamine (14:0/16:1/16:1) → H+ + Hexadecenoate (16:1(9Z)) + 1,2-Diacyl-sn-glycerol (1-tetradecanoyl,2-hexadecenoyl, 14:0/16:1) in the H. triacylglycerol acylhydrolase (14:0/16:1/16:1), encoded by NSV4U000279.m.14406 or NSV4U003005.m.19304 or evm.model.NODE_12853_length_11966_cov_29.621010.1 or NSV4U001567.m.16924 or evm.model.NODE_5146_length_18606_cov_26.851875.1 or NSV4U006719.m.24677 or NSV4U012094.m.30920.
- 1,2-Diacyl-sn-glycerol (1-tetradecanoyl,2-hexadecanoyl, 14:0/16:0) + 1-eicosapentanoyl,2-hexadecenoyl-sn-glycerol 3-phosphate → icosapentanoyl-glycerol-3-phosphate + phosphatidylethanolamine (14:0/16:0/16:1) in the H. phospholipid: diacylglycerol acyltransferase (161), encoded by evm.model.NODE_9573_length_63558_cov_31.496885.8.
- H2O + phosphatidylethanolamine (14:0/16:0/16:1) → H+ + Hexadecenoate (16:1(9Z)) + 1,2-Diacyl-sn-glycerol (1-tetradecanoyl,2-hexadecanoyl, 14:0/16:0) in the H. triacylglycerol acylhydrolase (14:0/16:0/16:1), encoded by NSV4U000279.m.14406 or NSV4U003005.m.19304 or evm.model.NODE_12853_length_11966_cov_29.621010.1 or NSV4U001567.m.16924 or evm.model.NODE_5146_length_18606_cov_26.851875.1 or NSV4U006719.m.24677 or NSV4U012094.m.30920.
- 1,2-Diacyl-sn-glycerol (1-tetradecanoyl,2-hexadecanoyl, 14:0/16:0) + pa18111Z160 → octadecenoyl-glycerol-3-phosphate + phosphatidylethanolamine (14:0/16:0/16:0) in the H. phospholipid: diacylglycerol acyltransferase (160), encoded by evm.model.NODE_9573_length_63558_cov_31.496885.8.
- H2O + phosphatidylethanolamine (14:0/16:0/16:0) → H+ + Hexadecanoate (n-C16:0) + 1,2-Diacyl-sn-glycerol (1-tetradecanoyl,2-hexadecanoyl, 14:0/16:0) in the H. triacylglycerol acylhydrolase (14:0/16:0/16:0), encoded by NSV4U000279.m.14406 or NSV4U003005.m.19304 or evm.model.NODE_12853_length_11966_cov_29.621010.1 or NSV4U001567.m.16924 or evm.model.NODE_5146_length_18606_cov_26.851875.1 or NSV4U006719.m.24677 or NSV4U012094.m.30920.
- 1,2-Diacyl-sn-glycerol (1-tetradecanoyl,2-hexadecanoyl, 14:0/16:0) + pa1819Z160 → octadecenoyl-glycerol-3-phosphate + phosphatidylethanolamine (14:0/16:0/16:0) in the H. phospholipid: diacylglycerol acyltransferase (160), encoded by evm.model.NODE_9573_length_63558_cov_31.496885.8.
- 1,2-Diacyl-sn-glycerol (1-hexadecenoyl,2-hexadecenoyl, 16:1/16:1) + 1-eicosapentanoyl,2-hexadecenoyl-sn-glycerol 3-phosphate → icosapentanoyl-glycerol-3-phosphate + phosphatidylethanolamine (16:1/16:1/16:1) in the H. phospholipid: diacylglycerol acyltransferase (161), encoded by evm.model.NODE_9573_length_63558_cov_31.496885.8.
- H2O + phosphatidylethanolamine (16:1/16:1/16:1) → H+ + Hexadecenoate (16:1(9Z)) + 1,2-Diacyl-sn-glycerol (1-hexadecenoyl,2-hexadecenoyl, 16:1/16:1) in the H. triacylglycerol acylhydrolase (16:1/16:1/16:1), encoded by NSV4U000279.m.14406 or NSV4U003005.m.19304 or evm.model.NODE_12853_length_11966_cov_29.621010.1 or NSV4U001567.m.16924 or evm.model.NODE_5146_length_18606_cov_26.851875.1 or NSV4U006719.m.24677 or NSV4U012094.m.30920.
- 1,2-Diacyl-sn-glycerol (1-hexadecenoyl,2-hexadecenoyl, 16:1/16:1) + 1-hexadecanoyl,2-hexadecenoyl-sn-glycerol 3-phosphate → 1-hexadecanoyl-sn-glycerol 3-phosphate + phosphatidylethanolamine (16:1/16:1/16:1) in the H. phospholipid: diacylglycerol acyltransferase (161), encoded by evm.model.NODE_9573_length_63558_cov_31.496885.8.
- 1-hexadecenoyl,2-hexadecenoyl-sn-glycerol 3-phosphate + 1,2-Diacyl-sn-glycerol (1-hexadecenoyl,2-hexadecenoyl, 16:1/16:1) → hexadecenoyl-glycerol-3-phosphate + phosphatidylethanolamine (16:1/16:1/16:1) in the H. phospholipid: diacylglycerol acyltransferase (161), encoded by evm.model.NODE_9573_length_63558_cov_31.496885.8.
- 1,2-Diacyl-sn-glycerol (1-hexadecanoyl,2-hexadecadienoyl, 16:0/16:2) + 1-eicosapentanoyl,2-hexadecenoyl-sn-glycerol 3-phosphate → icosapentanoyl-glycerol-3-phosphate + phosphatidylethanolamine (16:0/16:2/16:1) in the H. phospholipid: diacylglycerol acyltransferase (161), encoded by evm.model.NODE_9573_length_63558_cov_31.496885.8.
- H2O + phosphatidylethanolamine (16:0/16:2/16:1) → H+ + Hexadecenoate (16:1(9Z)) + 1,2-Diacyl-sn-glycerol (1-hexadecanoyl,2-hexadecadienoyl, 16:0/16:2) in the H. triacylglycerol acylhydrolase (16:0/16:2/16:1), encoded by NSV4U000279.m.14406 or NSV4U003005.m.19304 or evm.model.NODE_12853_length_11966_cov_29.621010.1 or NSV4U001567.m.16924 or evm.model.NODE_5146_length_18606_cov_26.851875.1 or NSV4U006719.m.24677 or NSV4U012094.m.30920.
- 1-hexadecenoyl,2-hexadecenoyl-sn-glycerol 3-phosphate + 1,2-Diacyl-sn-glycerol (1-hexadecanoyl,2-hexadecadienoyl, 16:0/16:2) → hexadecenoyl-glycerol-3-phosphate + phosphatidylethanolamine (16:0/16:2/16:1) in the H. phospholipid: diacylglycerol acyltransferase (161), encoded by evm.model.NODE_9573_length_63558_cov_31.496885.8.
- H2O + phosphatidylethanolamine (16:0/16:0/18:2) → H+ + linoleic acid (all cis C18:2) n-6 + 1,2-Diacyl-sn-glycerol (1-hexadecanoyl,2-hexadecanoyl, 16:0/16:0) in the H. triacylglycerol acylhydrolase (16:0/16:0/18:2), encoded by NSV4U000279.m.14406 or NSV4U003005.m.19304 or evm.model.NODE_12853_length_11966_cov_29.621010.1 or NSV4U001567.m.16924 or evm.model.NODE_5146_length_18606_cov_26.851875.1 or NSV4U006719.m.24677 or NSV4U012094.m.30920.
- hexadecanoyl-CoA + tetradecanoyl-glycerol-3-phosphate → CoA + 1-tetradecanoyl,2-hexadecanoyl-sn-glycerol 3-phosphate in the H. 1-tetradecanoyl-sn-glycerol 3-phosphate O-acyltransferase (C16:0) (CoA substrate), encoded by NSV4U002824.m.18976.
- (9Z)-octadecenoyl-coa [H] + 1agpe180 [endoplasmic_reticulum] → CoA [H] + pe1801819Z [H]. 1-acylglycerophosphoethanolamine O-acyltransferase(18:0/18:1), encoded by NSV4U004358.m.21367.
- ATP [H] + H2O [H] + pe1801819Z [H] → ADP [H] + H+ [H] + Phosphate [H] + pe1801819Z [extracellular]. PE1801819Z, encoded by evm.model.NODE_20146_length_133724_cov_25.910383.19 or evm.model.NODE_4697_length_27782_cov_28.763479.8 or NSV4U009380.m.28151 or evm.model.NODE_804_length_52970_cov_34.062695.2 or evm.model.NODE_804_length_52970_cov_34.062695.4 or evm.model.NODE_804_length_52970_cov_34.062695.3.
- H2O + pe1801819Z → H+ + octadecenoate (18:1(9Z)) + 1-Acyl-sn-glycero-3-phosphoethanolamine (18:0) in the H. phospholipase A2 (18:0/18:1), encoded by NSV4U003708.m.20355 or evm.model.NODE_4126_length_14095_cov_43.091522.1.
- (11Z)-octadecenoyl-coa + 1-Acyl-sn-glycero-3-phosphoethanolamine (18:0) → CoA + pe18018111Z in the H. 1-acylglycerophosphoethanolamine O-acyltransferase (18:0/18:1), encoded by NSV4U004358.m.21367.
- ATP [H] + H2O [H] + pe18018111Z [H] → ADP [H] + H+ [H] + Phosphate [H] + pe18018111Z [extracellular]. PE18018111Z, encoded by evm.model.NODE_20146_length_133724_cov_25.910383.19 or evm.model.NODE_4697_length_27782_cov_28.763479.8 or NSV4U009380.m.28151 or evm.model.NODE_804_length_52970_cov_34.062695.2 or evm.model.NODE_804_length_52970_cov_34.062695.4 or evm.model.NODE_804_length_52970_cov_34.062695.3.
- H2O + pe18018111Z → H+ + octadecenoate (18:1(11Z)) + 1-Acyl-sn-glycero-3-phosphoethanolamine (18:0) in the H. phospholipase A2 (18:0/18:1), encoded by NSV4U003708.m.20355 or evm.model.NODE_4126_length_14095_cov_43.091522.1.
- H2O + 1-Acyl-sn-glycero-3-phosphoethanolamine (18:0) → H+ + octadecanoate (n-C18:0) + sn-Glycero-3-phosphoethanolamine in the H. lysophospholipase (18:0), encoded by NSV4U003708.m.20355 or evm.model.NODE_14518_length_58774_cov_28.934870.7 or evm.model.NODE_4126_length_14095_cov_43.091522.1.
- H2O + pe18018111Z → H+ + 1-octadecanoyl,2-(11Z)-octadecenoyl-sn-glycerol 3-phosphate + ethanolamine in the H. phospholipase D (18:0/18:1), encoded by evm.model.NODE_12266_length_10781_cov_54.501251.1.
- H2O + pe1801819Z → H+ + pa1801819Z + ethanolamine in the H. phospholipase D (18:0/18:1), encoded by evm.model.NODE_12266_length_10781_cov_54.501251.1.
- H2O + 12dgr1601819Z → H+ + octadecenoate (18:1(9Z)) + 1-monoacylglycerol (16:0) in the H. 1,2-diacyl-sn-glycerol acylhydrolase (16:0/18:1), encoded by NSV4U000279.m.14406 or NSV4U003005.m.19304 or evm.model.NODE_12853_length_11966_cov_29.621010.1 or NSV4U001567.m.16924 or evm.model.NODE_5146_length_18606_cov_26.851875.1 or NSV4U006719.m.24677 or NSV4U012094.m.30920.
- H2O + 12dgr160 → H+ + Hexadecanoate (n-C16:0) + 1-monoacylglycerol (16:0) in the H. 1,2-diacyl-sn-glycerol acylhydrolase (16:0), encoded by NSV4U000279.m.14406 or NSV4U003005.m.19304 or evm.model.NODE_12853_length_11966_cov_29.621010.1 or NSV4U001567.m.16924 or evm.model.NODE_5146_length_18606_cov_26.851875.1 or NSV4U006719.m.24677 or NSV4U012094.m.30920.
- H2O + 12dgr1801819Z → H+ + octadecenoate (18:1(9Z)) + 1-monoacylglycerol (18:0) in the H. 1,2-diacyl-sn-glycerol acylhydrolase (18:0/18:1), encoded by NSV4U000279.m.14406 or NSV4U003005.m.19304 or evm.model.NODE_12853_length_11966_cov_29.621010.1 or NSV4U001567.m.16924 or evm.model.NODE_5146_length_18606_cov_26.851875.1 or NSV4U006719.m.24677 or NSV4U012094.m.30920.
- H+ + H2O + 12dgr18111Z160 → Hexadecanoate (n-C16:0) + 1-monoacylglycerol (18:0) in the H. 1,2-diacyl-sn-glycerol acylhydrolase (18:111Z/16:0), encoded by NSV4U000279.m.14406 or NSV4U003005.m.19304 or evm.model.NODE_12853_length_11966_cov_29.621010.1 or NSV4U001567.m.16924 or evm.model.NODE_5146_length_18606_cov_26.851875.1 or NSV4U006719.m.24677 or NSV4U012094.m.30920.
- H2O + 12dgr18111Z1819Z → H+ + octadecenoate (18:1(9Z)) + 1-monoacylglycerol (18:1) in the H. 1,2-diacyl-sn-glycerol acylhydrolase (18:111Z/18:1), encoded by NSV4U000279.m.14406 or NSV4U003005.m.19304 or evm.model.NODE_12853_length_11966_cov_29.621010.1 or NSV4U001567.m.16924 or evm.model.NODE_5146_length_18606_cov_26.851875.1 or NSV4U006719.m.24677 or NSV4U012094.m.30920.
- H2O + 12dgr1819Z160 → H+ + Hexadecanoate (n-C16:0) + 1-monoacylglycerol (18:1) in the H. 1,2-diacyl-sn-glycerol acylhydrolase (18:19Z/16:0), encoded by NSV4U000279.m.14406 or NSV4U003005.m.19304 or evm.model.NODE_12853_length_11966_cov_29.621010.1 or NSV4U001567.m.16924 or evm.model.NODE_5146_length_18606_cov_26.851875.1 or NSV4U006719.m.24677 or NSV4U012094.m.30920.
- H2O + 12dgr1819Z1619Z → H+ + Hexadecenoate (16:1(9Z)) + 1-monoacylglycerol (18:1) in the H. 1,2-diacyl-sn-glycerol acylhydrolase (18:19Z/16:1), encoded by NSV4U000279.m.14406 or NSV4U003005.m.19304 or evm.model.NODE_12853_length_11966_cov_29.621010.1 or NSV4U001567.m.16924 or evm.model.NODE_5146_length_18606_cov_26.851875.1 or NSV4U006719.m.24677 or NSV4U012094.m.30920.
- H2O + 12dgr1819Z18111Z → H+ + octadecenoate (18:1(11Z)) + 1-monoacylglycerol (18:1) in the H. 1,2-diacyl-sn-glycerol acylhydrolase (18:19Z/18:1), encoded by NSV4U000279.m.14406 or NSV4U003005.m.19304 or evm.model.NODE_12853_length_11966_cov_29.621010.1 or NSV4U001567.m.16924 or evm.model.NODE_5146_length_18606_cov_26.851875.1 or NSV4U006719.m.24677 or NSV4U012094.m.30920.
- H2O + 12dgr1819Z1819Z → H+ + octadecenoate (18:1(9Z)) + 1-monoacylglycerol (18:1) in the H. 1,2-diacyl-sn-glycerol acylhydrolase (18:19Z/18:1), encoded by NSV4U000279.m.14406 or NSV4U003005.m.19304 or evm.model.NODE_12853_length_11966_cov_29.621010.1 or NSV4U001567.m.16924 or evm.model.NODE_5146_length_18606_cov_26.851875.1 or NSV4U006719.m.24677 or NSV4U012094.m.30920.
- ATP + 12dgr160 → ADP + H+ + pa160 in the H. diacylglycerol kinase (16:0) (EC 2.7.1.107), encoded by NSV4U003009.m.19314 or evm.model.NODE_792_length_39871_cov_27.839382.4.
- ATP + 12dgr18111Z160 → ADP + H+ + pa18111Z160 in the H. diacylglycerol kinase (18:111Z/16:0), encoded by NSV4U003009.m.19314 or evm.model.NODE_792_length_39871_cov_27.839382.4.
- ATP + 12dgr1819Z160 → ADP + H+ + pa1819Z160 in the H. diacylglycerol kinase (18:19Z/16:0), encoded by NSV4U003009.m.19314 or evm.model.NODE_792_length_39871_cov_27.839382.4.
- ATP + 12dgr1819Z1619Z → ADP + H+ + pa1819Z1619Z in the H. diacylglycerol kinase (18:19Z/16:1), encoded by NSV4U003009.m.19314 or evm.model.NODE_792_length_39871_cov_27.839382.4.
- H2O + Digalactosyldiacylglycerol (1-eicosapentanoyl,2-eicosapentanoyl, 20:5/20:5) → D-Galactose + Monogalactosyldiacylglycerol (1-eicosapentanoyl,2-eicosapentanoyl, 20:5/20:5) in the H. digalactosyl-diacylglycerol galactohydrolase (20:5/20:5), encoded by NSV4U007636.m.25861 or evm.model.NODE_1024_length_2493_cov_30.169676.2.
- H2O + 1-monoacylglycerol (18:1(11)) → Glycerol + H+ + octadecenoate (18:1(11Z)) in the H. 1-acylglycerol acylhydrolase (18:1), encoded by evm.model.NODE_1979_length_22672_cov_24.322071.1.
- H2O + 1-monoacylglycerol (18:1(9)) → Glycerol + H+ + octadecenoate (18:1(9Z)) in the H. 1-acylglycerol acylhydrolase (18:1), encoded by evm.model.NODE_1979_length_22672_cov_24.322071.1.
- ATP [H] + H2O [H] + pe205161 [H] → ADP [H] + H+ [H] + Phosphate [H] + phosphatidylethanolamine (20:5/16:1) [extracellular]. PE205161, no gene assigned.
- ATP [H] + H2O [H] + pe204183 [H] → ADP [H] + H+ [H] + Phosphate [H] + phosphatidylethanolamine (20:4/18:3) [extracellular]. PE204183, no gene assigned.
- ATP [H] + H2O [H] + pe205182 [H] → ADP [H] + H+ [H] + Phosphate [H] + phosphatidylethanolamine (20:5/18:2) [extracellular]. PE205182, no gene assigned.
- ATP [H] + H2O [H] + pe20518111Z [H] → ADP [H] + H+ [H] + Phosphate [H] + phosphatidylethanolamine (20:5/18:1(11Z)) [extracellular]. PE20518111Z, no gene assigned.
- ATP [H] + H2O [H] + pe2051819Z [H] → ADP [H] + H+ [H] + Phosphate [H] + phosphatidylethanolamine (20:5/18:1(9Z)) [extracellular]. PE2051819Z, no gene assigned.
- ATP [H] + H2O [H] + pe205180 [H] → ADP [H] + H+ [H] + Phosphate [H] + phosphatidylethanolamine (20:5/18:0) [extracellular]. PE205180, no gene assigned.
- ATP [H] + H2O [H] + pe205205 [H] → ADP [H] + H+ [H] + Phosphate [H] + phosphatidylethanolamine (20:5/20:5) [extracellular]. PE205205, no gene assigned.
- ATP [H] + H2O [H] + pe205204 [H] → ADP [H] + H+ [H] + Phosphate [H] + phosphatidylethanolamine (20:5/20:4) [extracellular]. PE205204, no gene assigned.
- ATP [H] + H2O [H] + pe204204 [H] → ADP [H] + H+ [H] + Phosphate [H] + phosphatidylethanolamine (20:4/20:4) [extracellular]. PE204204, no gene assigned.
- 2 H+ + (9Z)-hexadecenoyl-CoA + 1-Acyl-sn-glycero-3-phosphoethanolamine (20:5) → CoA + pe205161 in the H. 1-acylglycerophosphoethanolamine O-acyltransferase (20:5/16:1), encoded by NSV4U004358.m.21367.
- H2O + pe205161 → H+ + Hexadecenoate (16:1(9Z)) + 1-Acyl-sn-glycero-3-phosphoethanolamine (20:5) in the H. phospholipase A2 (20:5/16:1), encoded by NSV4U003708.m.20355 or evm.model.NODE_4126_length_14095_cov_43.091522.1.
- linoleic coenzyme A + 1-Acyl-sn-glycero-3-phosphoethanolamine (20:5) → CoA + pe205182 in the H. 1-acylglycerophosphoethanolamine O-acyltransferase (20:5/18:2), encoded by NSV4U004358.m.21367.
- 2 NADH + O2 + pe205182 → 2 H2O + 2 NAD+ + pe205183 in the H. PED5DS205183, encoded by NSV4U002131.m.17892 or NSV4U002004.m.17659 or evm.model.NODE_6407_length_1116_cov_101.534050.1 or evm.model.NODE_20397_length_61192_cov_42.414124.5 or evm.model.NODE_10314_length_9777_cov_57.246086.2.
- H2O + pe205182 → H+ + linoleic acid (all cis C18:2) n-6 + 1-Acyl-sn-glycero-3-phosphoethanolamine (20:5) in the H. phospholipase A2 (20:5/18:2), encoded by NSV4U003708.m.20355 or evm.model.NODE_4126_length_14095_cov_43.091522.1.
- (11Z)-octadecenoyl-coa + 1-Acyl-sn-glycero-3-phosphoethanolamine (20:5) → CoA + pe20518111Z in the H. 1-acylglycerophosphoethanolamine O-acyltransferase (20:5/18:1), encoded by NSV4U004358.m.21367.
- 2 NADH + O2 + pe20518111Z → 2 H2O + 2 NAD+ + pe205182 in the H. PEDS205182B, encoded by evm.model.NODE_6407_length_1116_cov_101.534050.1 or evm.model.NODE_20397_length_61192_cov_42.414124.5 or evm.model.NODE_10314_length_9777_cov_57.246086.2.
- H2O + pe205182 → H+ + 1-eicosapentanoyl,2-linolenic acid-sn-glycerol 3-phosphate + ethanolamine in the H. phospholipase D (20:5/18:2), encoded by evm.model.NODE_12266_length_10781_cov_54.501251.1.
- H2O + pe20518111Z → H+ + octadecenoate (18:1(11Z)) + 1-Acyl-sn-glycero-3-phosphoethanolamine (20:5) in the H. phospholipase A2 (20:5/18:1), encoded by NSV4U003708.m.20355 or evm.model.NODE_4126_length_14095_cov_43.091522.1.
- (9Z)-octadecenoyl-coa + 1-Acyl-sn-glycero-3-phosphoethanolamine (20:5) → CoA + pe2051819Z in the H. 1-acylglycerophosphoethanolamine O-acyltransferase(20:5/18:1), encoded by NSV4U004358.m.21367.
- 2 NADH + O2 + pe2051819Z → 2 H2O + 2 NAD+ + pe205182 in the H. PEDS205182A, encoded by evm.model.NODE_6407_length_1116_cov_101.534050.1 or evm.model.NODE_20397_length_61192_cov_42.414124.5 or evm.model.NODE_10314_length_9777_cov_57.246086.2.
- H2O + pe2051819Z → H+ + octadecenoate (18:1(9Z)) + 1-Acyl-sn-glycero-3-phosphoethanolamine (20:5) in the H. phospholipase A2 (20:5/18:1), encoded by NSV4U003708.m.20355 or evm.model.NODE_4126_length_14095_cov_43.091522.1.
- Stearoyl-CoA + 1-Acyl-sn-glycero-3-phosphoethanolamine (20:5) → CoA + pe205180 in the H. 1-acylglycerophosphoethanolamine O-acyltransferase (20:5/18:0), encoded by NSV4U004358.m.21367.
- H2O + pe205180 → H+ + octadecanoate (n-C18:0) + 1-Acyl-sn-glycero-3-phosphoethanolamine (20:5) in the H. phospholipase A2 (20:5/18:0), encoded by NSV4U003708.m.20355 or evm.model.NODE_4126_length_14095_cov_43.091522.1.
- icosapentanoyl-CoA + 1-Acyl-sn-glycero-3-phosphoethanolamine (20:5) → CoA + pe205205 in the H. 1-acylglycerophosphoethanolamine O-acyltransferase (20:5/20:5), encoded by NSV4U004358.m.21367.
- H2O + pe205205 → H+ + icosapentaenoate + 1-Acyl-sn-glycero-3-phosphoethanolamine (20:5) in the H. phospholipase A2 (20:5/20:5), encoded by NSV4U003708.m.20355 or evm.model.NODE_4126_length_14095_cov_43.091522.1.
- arachidonoyl-CoA + 1-Acyl-sn-glycero-3-phosphoethanolamine (20:5) → CoA + pe205204 in the H. 1-acylglycerophosphoethanolamine O-acyltransferase (20:5/20:4), encoded by NSV4U004358.m.21367.
- 2 NADH + O2 + pe205204 → 2 H2O + 2 NAD+ + pe205205 in the H. PED5DS205205, encoded by NSV4U002131.m.17892 or NSV4U002004.m.17659 or evm.model.NODE_6407_length_1116_cov_101.534050.1 or evm.model.NODE_20397_length_61192_cov_42.414124.5 or evm.model.NODE_10314_length_9777_cov_57.246086.2.
- H2O + pe205205 → H+ + 1-eicosapentanoyl,2-eicosapentanoyl-sn-glycerol 3-phosphate + ethanolamine in the H. phospholipase D (20:5/20:5), encoded by evm.model.NODE_12266_length_10781_cov_54.501251.1.
- H2O + pe205204 → H+ + arachidonate + 1-Acyl-sn-glycero-3-phosphoethanolamine (20:5) in the H. phospholipase A2 (20:5/20:4), encoded by NSV4U003708.m.20355 or evm.model.NODE_4126_length_14095_cov_43.091522.1.
- 2 H+ + arachidonoyl-CoA + 1-Acyl-sn-glycero-3-phosphoethanolamine (20:5) → CoA + pe204204 in the H. 1-acylglycerophosphoethanolamine O-acyltransferase (20:4/20:4), encoded by NSV4U004358.m.21367.
- 2 NADH + O2 + pe204204 → 2 H2O + 2 NAD+ + pe205204 in the H. PED5DS205204, encoded by NSV4U002131.m.17892 or NSV4U002004.m.17659 or evm.model.NODE_6407_length_1116_cov_101.534050.1 or evm.model.NODE_20397_length_61192_cov_42.414124.5 or evm.model.NODE_10314_length_9777_cov_57.246086.2.
- H2O + pe205204 → H+ + 1-eicosapentanoyl,2-arachidonic acid-sn-glycerol 3-phosphate + ethanolamine in the H. phospholipase D (20:5/20:4), encoded by evm.model.NODE_12266_length_10781_cov_54.501251.1.
- H2O + pe204204 → H+ + arachidonate + 1-Acyl-sn-glycero-3-phosphoethanolamine (20:4) in the H. phospholipase A2 (20:4/20:4), encoded by NSV4U003708.m.20355 or evm.model.NODE_4126_length_14095_cov_43.091522.1.
- gamma-linolenoyl-CoA + 1-Acyl-sn-glycero-3-phosphoethanolamine (20:4) → CoA + pe204183 in the H. 1-acylglycerophosphoethanolamine O-acyltransferase (20:4/18:3), encoded by NSV4U004358.m.21367.
- H2O + pe204183 → H+ + gamma-linolenic acid + 1-Acyl-sn-glycero-3-phosphoethanolamine (20:4) in the H. phospholipase A2 (20:4/18:3), encoded by NSV4U003708.m.20355 or evm.model.NODE_4126_length_14095_cov_43.091522.1.
- H2O + 1-Acyl-sn-glycero-3-phosphoethanolamine (20:4) → H+ + arachidonate + sn-Glycero-3-phosphoethanolamine in the H. lysophospholipase (20:4), encoded by NSV4U003708.m.20355 or evm.model.NODE_14518_length_58774_cov_28.934870.7 or evm.model.NODE_4126_length_14095_cov_43.091522.1.
- H2O + pe204183 → H+ + 1-arachidonic acid,2-linoleic acid-sn-glycerol 3-phosphate + ethanolamine in the H. phospholipase D (20:4/18:3), encoded by evm.model.NODE_12266_length_10781_cov_54.501251.1.
- H2O + pe204204 → H+ + 1-arachidonic acid,2-arachidonic acid-sn-glycerol 3-phosphate + ethanolamine in the H. phospholipase D (20:4/20:4), encoded by evm.model.NODE_12266_length_10781_cov_54.501251.1.
- H2O + 1-Acyl-sn-glycero-3-phosphoethanolamine (20:5) → H+ + icosapentaenoate + sn-Glycero-3-phosphoethanolamine in the H. lysophospholipase (20:5), encoded by NSV4U003708.m.20355 or evm.model.NODE_14518_length_58774_cov_28.934870.7 or evm.model.NODE_4126_length_14095_cov_43.091522.1.
- H2O + pe205180 → H+ + 1-eicosapentanoyl,2-octadecanoyl-sn-glycerol 3-phosphate + ethanolamine in the H. phospholipase D (20:5/18:0), encoded by evm.model.NODE_12266_length_10781_cov_54.501251.1.
- H2O + pe2051819Z → H+ + 1-eicosapentanoyl,2-(9Z)-octadecenoyl-sn-glycerol 3-phosphate + ethanolamine in the H. phospholipase D (20:5/18:1), encoded by evm.model.NODE_12266_length_10781_cov_54.501251.1.
- H2O + pe20518111Z → H+ + 1-eicosapentanoyl,2-(11Z)-octadecenoyl-sn-glycerol 3-phosphate + ethanolamine in the H. phospholipase D (20:5/18:1), encoded by evm.model.NODE_12266_length_10781_cov_54.501251.1.
- H2O + pe205161 → H+ + 1-eicosapentanoyl,2-hexadecenoyl-sn-glycerol 3-phosphate + ethanolamine in the H. phospholipase D (20:5/16:1), encoded by evm.model.NODE_12266_length_10781_cov_54.501251.1.